One subsystem of AGORA2 Streptococcus salivarius M18, a genome-scale metabolic model of Streptococcus salivarius M18, version 2.01: 11 reactions and 11 genes.

1. adenylsuccinate lyase, EC 4.3.2.2
   N6-(1,2-Dicarboxyethyl)-AMP <-> AMP + Fumarate  (cytosol)
   Genes: (SSALIVM18_RS00285 or WP_002886310.1) or (SSALIVM18_RS00285 or WP_002886310.1)

2. adenylosuccinate lyase, EC 4.3.2.2
   (S)-2-[5-Amino-1-(5-phospho-D-ribosyl)imidazole-4-carboxamido]succinate <-> 5-Amino-1-(5-Phospho-D-ribosyl)imidazole-4-carboxamide + Fumarate  (cytosol)
   Genes: (WP_002886310.1 or SSALIVM18_RS00285) or (WP_002886310.1 or SSALIVM18_RS00285)

3. Phosphoribosylaminoimidazolecarboxamide Formyltransferase, EC 2.1.2.3
   10-Formyltetrahydrofolate + 5-Amino-1-(5-Phospho-D-ribosyl)imidazole-4-carboxamide <-> 5-Formamido-1-(5-phospho-D-ribosyl)imidazole-4-carboxamide + 5,6,7,8-Tetrahydrofolate  (cytosol)
   Genes: 1074494.5.28_12.peg

4. IMP Cyclohydrolase, EC 2.1.2.3, 3.5.4.10
   Water + IMP <-> 5-Formamido-1-(5-phospho-D-ribosyl)imidazole-4-carboxamide  (cytosol)
   Genes: 1074494.5.28_12.peg

5. Glutamine Phosphoribosyldiphosphate Amidotransferase, EC 2.4.2.14
   L-glutamine + Water + 5-Phospho-alpha-D-ribose 1-diphosphate -> L-glutamate + Diphosphate + 5-Phospho-beta-D-ribosylamine  (cytosol)
   Genes: 1074494.5.25.peg

6. phosphoribosylglycinamide synthetase, EC 6.3.4.13
   ATP + Glycine + 5-Phospho-beta-D-ribosylamine -> ADP + N1-(5-Phospho-D-ribosyl)glycinamide + proton + hydrogenphosphate  (cytosol)
   Genes: 1074494.5.29.peg

7. phosphoribosylglycinamide formyltransferase, irreversible, EC 2.1.2.2
   10-Formyltetrahydrofolate + N1-(5-Phospho-D-ribosyl)glycinamide -> N2-Formyl-N1-(5-phospho-D-ribosyl)glycinamide + proton + 5,6,7,8-Tetrahydrofolate  (cytosol)
   Genes: 1074494.5.27_3.peg

8. Phosphoribosylformylglycinamidine Synthase, EC 6.3.5.3
   ATP + N2-Formyl-N1-(5-phospho-D-ribosyl)glycinamide + L-glutamine + Water -> ADP + 2-(Formamido)-N1-(5-phospho-D-ribosyl)acetamidine + L-glutamate + proton + hydrogenphosphate  (cytosol)
   Genes: 1074494.5.24_5_6.peg or 1074494.5.24_5_6.peg

9. phosphoribosylaminoimidazole synthase, EC 6.3.3.1
   ATP + 2-(Formamido)-N1-(5-phospho-D-ribosyl)acetamidine -> ADP + 5-amino-1-(5-phospho-D-ribosyl)imidazole + 2 proton + hydrogenphosphate  (cytosol)
   Genes: 1074494.5.26_8.peg

10. Phosphoribosylaminoimidazole carboxylase, EC 4.1.1.21
   5-amino-1-(5-phospho-D-ribosyl)imidazole + ATP + Bicarbonate -> 5-amino-1-(5-phospho-D-ribosyl)imidazole-4-carboxylate + ADP + proton + hydrogenphosphate  (cytosol)
   Genes: 1074494.5.30_22.peg or 1074494.5.31_9.peg

11. phosphoribosylaminoimidazolesuccinocarboxamide synthase, EC 6.3.2.6
   5-amino-1-(5-phospho-D-ribosyl)imidazole-4-carboxylate + L-aspartate + ATP -> (S)-2-[5-Amino-1-(5-phospho-D-ribosyl)imidazole-4-carboxamido]succinate + ADP + proton + hydrogenphosphate  (cytosol)
   Genes: 1074494.5.23_10.peg

Subsystem: Purine synthesis